AGORA2 Enterococcus faecium UC7251: Sulfur metabolism
Organism: Enterococcus faecium UC7251
6 reactions and 11 genes.

reaction | equation | compartment | EC | gene rule | PMID
S-Alkyl-L-cysteine S-oxide alkyl-sulfenate-lyase | S-Alkyl-L-cysteine S-oxide <-> 2-aminoacrylic acid + Alkyl sulfenate | cytosol | - | L234_RS03890 | -
thiol-containing-reductant:hydroperoxide oxidoreductase | 2 Aryl thiol + Hydroperoxide <-> H2O + alcohol + Oxidized thiol-containing reductant (R-S-S-R) | cytosol | - | ahpC | -
2-mercaptoethanesulfonate,acetoacetate:NADP+ oxidoreductase | Acetoacetate + Coenzyme M + NADP+ <-> CO2 + NADPH + 2-(2-Oxopropylthio)ethanesulfonate | cytosol | - | trxB | -
Thiosulfate Sulfurtransferase | hydrogen cyanide + thiosulfate(2-) <-> H+ + Sulfite + thiocyanate | cytosol | 2.8.1.1 | WP_002327200.1 | -
Thiosulfate thiol sulfurtransferase | 2 Reduced glutathione + thiosulfate(2-) <-> Oxidized glutathione + Hydrogen sulfide + Sulfite | cytosol | - | WP_002318918.1 or WP_002352493.1 or L234_RS01645 or L234_RS05975 or E6A31_RS02360 | -
Thioredoxin reductase (EC 1.8.1.9) | H+ + NADPH + Oxidized thioredoxin <-> NADP+ + Reduced thioredoxin | cytosol | 1.8.1.9 | L234_RS12910 or L234_RS03900 | -

Genes: L234_RS03890, ahpC, trxB, WP_002327200.1, L234_RS12910, L234_RS03900, WP_002318918.1, WP_002352493.1, L234_RS01645, L234_RS05975, E6A31_RS02360